Glutamate metabolism in Cutibacterium acnes HL005PA4
Subsystem of AGORA2 Cutibacterium acnes HL005PA4, a genome-scale metabolic model of Cutibacterium acnes HL005PA4, version 2.01. It holds 9 reactions and 15 genes.

- D-Glutamate <-> L-glutamate in the cytosol. glutamate racemase (EC 5.1.1.3), encoded by 765099.3.2384.peg.
- ATP + L-glutamate + H+ <-> ADP + L-Glutamyl 1-phosphate in the cytosol. ATP:L-glutamate 1-phosphotransferase, encoded by WP_002515585.1 or WP_002515073.1 or HMPREF9597_RS03975.
- ATP + L-glutamate + Ammonium -> ADP + L-glutamine + H+ + phosphate in the cytosol. Glutamine Synthetase (EC 6.3.1.2), encoded by 765099.3.1665_18.peg or 765099.3.1673_18.peg.
- 2 L-glutamate + NADP+ <-> 2-Oxoglutarate + L-glutamine + H+ + NADPH in the cytosol. L-Glutamate:NADP+ oxidoreductase (transaminating) (EC 1.4.1.13), encoded by HMPREF9597_RS05470 and HMPREF9597_RS05465.
- L-glutamate + H2O + NADP+ <-> 2-Oxoglutarate + H+ + NADPH + Ammonium in the cytosol. glutamate dehydrogenase (NADP) (EC 1.4.1.4), encoded by 765099.3.2010_8.peg or 765099.3.2011_8.peg.
- 2-Oxoglutarate + L-glutamine + H+ + NADH -> 2 L-glutamate + NAD+ in the cytosol. glutamate synthase (NADH2) (EC 1.4.1.13), encoded by 765099.3.1200_2.peg or 765099.3.1201_1.peg or 765099.3.635_2.peg.
- L-glutamate + H2O + NAD+ -> 2-Oxoglutarate + H+ + NADH + Ammonium in the cytosol. glutamate dehydrogenase (NAD) (EC 1.4.1.4), encoded by 765099.3.1873_7.peg.
- 1-Pyrroline-5-carboxylate + 2 H2O + NAD+ -> L-glutamate + H+ + NADH in the cytosol. 1-pyrroline-5-carboxylate dehydrogenase (EC 1.5.1.12), encoded by HMPREF9597_RS03075.
- L-Glutamate 5-semialdehyde + H2O + NAD+ -> L-glutamate + 2 H+ + NADH in the cytosol. 1-pyrroline-5-carboxylate dehydrogenase (EC 1.5.1.12), encoded by HMPREF9597_RS03075.

Genes: WP_002515585.1, WP_002515073.1, HMPREF9597_RS03975, 765099.3.1665_18.peg, 765099.3.1673_18.peg, 765099.3.1873_7.peg, 765099.3.2010_8.peg, 765099.3.2011_8.peg, HMPREF9597_RS05470, HMPREF9597_RS05465, 765099.3.2384.peg, 765099.3.1200_2.peg, 765099.3.1201_1.peg, 765099.3.635_2.peg, HMPREF9597_RS03075